Roseibacterium-elongatum (paromita98/RECONSTRUCTION-OF-GENOME-SCALE-METABOLIC-MODEL): CDP-6-deoxy-D-gulose biosynthesis
Organism: Roseicyclus elongatus
5 reactions and 2 genes.

1. alpha-D-Glucose 1-phosphate 1,6-phosphomutase (rxn00704_c0), EC 5.4.2.2, 2.7.5.1
   Glucose-1-phosphate <=> D-glucose-6-phosphate  (cytosol)
   Genes: NZ_CP004372_1_2192197_2190839

2. D-Ribose 1,5-phosphomutase (rxn00778_c0), EC 5.4.2.2, 2.7.5.1
   Ribose 1-phosphate <=> ribose-5-phosphate  (cytosol)
   Genes: NZ_CP004372_1_2192197_2190839 or NZ_CP004372_1_3513180_3512005

3. alpha-D-Hexose 1-phosphate 1,6-phosphomutase (rxn02379_c0), EC 5.4.2.2, 2.7.5.1
   alpha-D-Hexose 1-phosphate <=> alpha-D-Hexose 6-phosphate  (cytosol)
   Genes: NZ_CP004372_1_2192197_2190839

4. alpha-D-glucose 1,6-phosphomutase (rxn12204_c0), EC 5.4.2.2, 2.7.5.1
   Glucose-1-phosphate <=> beta-D-Glucose 6-phosphate  (cytosol)
   Genes: NZ_CP004372_1_2192197_2190839

5. D-Ribose 1,5-phosphomutase (rxn15115_c0), EC 5.4.2.2, 2.7.5.1
   Ribose 1-phosphate <=> alpha-D-Ribose 5-phosphate  (cytosol)
   Genes: NZ_CP004372_1_2192197_2190839 or NZ_CP004372_1_3513180_3512005

Genes: NZ_CP004372_1_2192197_2190839, NZ_CP004372_1_3513180_3512005